Rectum.out.p_ctg.gfa.seq.fa.len.linear.fa.bin.1282 (ParkinsonLab/ChickenGIT_modeling): sucrose degradation IV (sucrose phosphorylase)
Organism: an organism or community that the file does not name
5 reactions and 1 gene.
The model file names no subsystems; reactions are grouped by the subsystem or pathway that their identifiers have in BiGG, VMH, KEGG or MetaCyc, so a group may be only a fragment of its pathway.

reaction | equation | compartment | EC | gene rule | PMID
alpha-D-Glucose 1-phosphate 1,6-phosphomutase | Glucose-1-phosphate <=> D-glucose-6-phosphate | cytosol | 5.4.2.2, 2.7.5.1 | Rectum_out_p_ctg_gfa_seq_fa_len_linear_f_305369_306673 | -
D-Ribose 1,5-phosphomutase | Ribose 1-phosphate <=> ribose-5-phosphate | cytosol | 5.4.2.2, 2.7.5.1 | Rectum_out_p_ctg_gfa_seq_fa_len_linear_f_305369_306673 | -
alpha-D-Hexose 1-phosphate 1,6-phosphomutase | alpha-D-Hexose 1-phosphate <=> alpha-D-Hexose 6-phosphate | cytosol | 5.4.2.2, 2.7.5.1 | Rectum_out_p_ctg_gfa_seq_fa_len_linear_f_305369_306673 | -
alpha-D-glucose 1,6-phosphomutase | Glucose-1-phosphate <=> beta-D-Glucose 6-phosphate | cytosol | 5.4.2.2, 2.7.5.1 | Rectum_out_p_ctg_gfa_seq_fa_len_linear_f_305369_306673 | -
D-Ribose 1,5-phosphomutase | Ribose 1-phosphate <=> alpha-D-Ribose 5-phosphate | cytosol | 5.4.2.2, 2.7.5.1 | Rectum_out_p_ctg_gfa_seq_fa_len_linear_f_305369_306673 | -